A KEGG organism pathway
Organism: Pseudoliparis swirei (Mariana hadal snailfish) (Eukaryotes > Animals > Fishes > other Teleostei) (part 2 of 3)
Projected from a reference pathway through KEGG orthologs, so not all of it need apply to this organism.

Further reactions
  Pyruvate <=> Acetyl-CoA. Pyruvate + CoA + NAD+ <=> Acetyl-CoA + CO2 + NADH + H+ (R00209, EC 1.2.1.104). Catalysed by pyruvate dehydrogenase E1 component subunit alpha: pdha1a (130191829), pdha1b (130206033); pyruvate dehydrogenase E1 component subunit beta: pdhb (130208296); dihydrolipoyl dehydrogenase: dldh; pyruvate dehydrogenase E2 component (dihydrolipoyllysine-residue acetyltransferase): dlat (130191780).
  Oxaloacetate <=> Phosphoenolpyruvate. GTP + Oxaloacetate <=> GDP + Phosphoenolpyruvate + CO2 (R00431, EC 4.1.1.32). Catalysed by phosphoenolpyruvate carboxykinase (GTP): pck2 (130206179), pck1 (130208361).
  Oxaloacetate <=> Phosphoenolpyruvate. ITP + Oxaloacetate <=> IDP + Phosphoenolpyruvate + CO2 (R00726, EC 4.1.1.32). Catalysed by phosphoenolpyruvate carboxykinase (GTP): pck2, pck1.
  Sinapyl alcohol <=> Syringyl lignin (R03919, EC 1.11.1.7). Catalysed by peroxiredoxin 6: prdx6 (130194501), 130198153.
  3,4-Dihydroxy-L-phenylalanine <=> Dopamine. 3,4-Dihydroxy-L-phenylalanine <=> Dopamine + CO2 (R02080, EC 4.1.1.28). Catalysed by aromatic-L-amino-acid/L-tryptophan decarboxylase: ddc.
  Dopamine <=> 3,4-Dihydroxyphenylacetaldehyde. Dopamine + H2O + Oxygen <=> 3,4-Dihydroxyphenylacetaldehyde + Ammonia + Hydrogen peroxide (R04300, EC 1.4.3.21, 1.4.3.4). Catalysed by monoamine oxidase: maoa (130204246), si:ch211-127i16.2 (130204847); primary-amine oxidase: aoc2 (130189075).
  L-Tyrosine <=> 3-(4-Hydroxyphenyl)pyruvate. L-Tyrosine + H2O + Oxygen <=> 3-(4-Hydroxyphenyl)pyruvate + Ammonia + Hydrogen peroxide (R00729, EC 1.4.3.2). Catalysed by L-amino-acid oxidase: il4i1 (130210686).
  L-Tyrosine <=> 3,4-Dihydroxy-L-phenylalanine. L-Tyrosine + Oxygen <=> 3,4-Dihydroxy-L-phenylalanine + H2O (R00731, EC 1.14.18.1). Catalysed by tyrosinase: 130189390, tyr (130211087).
  L-Tyrosine <=> 3-(4-Hydroxyphenyl)pyruvate. L-Tyrosine + 2-Oxoglutarate <=> 3-(4-Hydroxyphenyl)pyruvate + L-Glutamate (R00734, EC 2.6.1.1). Catalysed by aspartate aminotransferase, cytoplasmic: 130190614, got1l1, got1; aspartate aminotransferase, mitochondrial: got2b.
  L-Tyrosine <=> Tyramine. L-Tyrosine <=> Tyramine + CO2 (R00736, EC 4.1.1.28). Catalysed by aromatic-L-amino-acid/L-tryptophan decarboxylase: ddc.
  Tyramine <=> Dopamine. Tyramine + Oxygen + NADH + H+ <=> Dopamine + NAD+ + H2O (R02383, EC 1.14.18.1). Catalysed by tyrosinase: 130189390, tyr.
  L-Tyrosine <=> 3,4-Dihydroxy-L-phenylalanine. L-Tyrosine + Tetrahydrobiopterin + Oxygen <=> 3,4-Dihydroxy-L-phenylalanine + 4a-Hydroxytetrahydrobiopterin (R07212, EC 1.14.16.2). Catalysed by tyrosine 3-monooxygenase: th (130195323), th2 (130200514).
  Coniferyl alcohol <=> Guaiacyl lignin (R02596, EC 1.11.1.7). Catalysed by peroxiredoxin 6: prdx6, 130198153.
  4-Coumaryl alcohol <=> p-Hydroxyphenyl lignin (R04007, EC 1.11.1.7). Catalysed by peroxiredoxin 6: prdx6, 130198153.
  Dimethylallyl diphosphate <=> tRNA containing 6-isopentenyladenosine. Dimethylallyl diphosphate + tRNA adenine <=> Diphosphate + tRNA containing 6-isopentenyladenosine (R01122, EC 2.5.1.75). Catalysed by tRNA dimethylallyltransferase: trit1 (130195174).
  Menaquinone <=> Menaquinol. Menaquinone + H+ + NADH <=> Menaquinol + NAD+ (R02964, EC 1.6.5.2). Catalysed by NAD(P)H dehydrogenase (quinone): nqo1 (130192758), 130201829, 130201904.
  Menaquinol <=> 2,3-Epoxymenaquinone. 2,3-Epoxymenaquinone + Gla protein + H2O <=> Menaquinol + Gla protein precursor + CO2 + Oxygen (R09991, EC 4.1.1.90). Catalysed by vitamin K-dependent gamma-carboxylase: ggcx (130205319).
  Menaquinone <=> 2,3-Epoxymenaquinone. 2,3-Epoxymenaquinone + Dithiothreitol <=> Menaquinone + Oxidized dithiothreitol + H2O (R09992, EC 1.17.4.4). Catalysed by vitamin-K-epoxide reductase (warfarin-sensitive): vkorc1 (130203808), vkorc1l1 (130212434).
  Phylloquinol <=> Phylloquinone. Phylloquinone + NADH + H+ <=> Phylloquinol + NAD+ (R03816, EC 1.6.5.2). Catalysed by NAD(P)H dehydrogenase (quinone): nqo1, 130201829, 130201904.
  Phylloquinone <=> Vitamin K1 epoxide. Phylloquinone + Oxidized dithiothreitol + H2O <=> Vitamin K1 epoxide + Dithiothreitol (R03511, EC 1.17.4.4). Catalysed by vitamin-K-epoxide reductase (warfarin-sensitive): vkorc1, vkorc1l1.
  Phylloquinol <=> Vitamin K1 epoxide. Gla protein + Vitamin K1 epoxide + H2O <=> Gla protein precursor + Phylloquinol + CO2 + Oxygen (R05144, EC 4.1.1.90). Catalysed by vitamin K-dependent gamma-carboxylase: ggcx.
  L-Histidine <=> Histamine. L-Histidine <=> Histamine + CO2 (R01167, EC 4.1.1.22). Catalysed by histidine decarboxylase: hdc (130192697).
  2-Oxoglutarate <=> Succinyl-CoA. 2-Oxoglutarate + CoA + NAD+ <=> Succinyl-CoA + CO2 + NADH + H+ (R08549, EC 1.2.1.105). Catalysed by 2-oxoglutarate dehydrogenase E1 component: ogdha (130196421), ogdhb (130204918); dihydrolipoyl dehydrogenase: dldh; 2-oxoglutarate dehydrogenase E2 component (dihydrolipoamide succinyltransferase): dlst (130201424), 130202823.
  L-Glutamate <=> L-Glutamyl 5-phosphate. ATP + L-Glutamate <=> ADP + L-Glutamyl 5-phosphate (R00239, EC 2.7.2.11). Catalysed by delta-1-pyrroline-5-carboxylate synthetase: 130198351, aldh18a1 (130203467).
  L-Glutamate <=> N-Acetyl-L-glutamate. Acetyl-CoA + L-Glutamate <=> CoA + N-Acetyl-L-glutamate (R00259, EC 2.3.1.1). Catalysed by N-acetylglutamate synthase: nags (130189052).
  Uroporphyrinogen I <=> Coproporphyrinogen I. Uroporphyrinogen I <=> Coproporphyrinogen I + 4 CO2 (R04972, EC 4.1.1.37). Catalysed by uroporphyrinogen decarboxylase: urod.
  Coproporphyrinogen III <=> Coproporphyrin III. Coproporphyrinogen III + 3 Oxygen <=> Coproporphyrin III + 3 Hydrogen peroxide (R04178, EC 1.3.3.15). Catalysed by protoporphyrinogen/coproporphyrinogen III oxidase: ppox.
  Heme <=> Biliverdin. Heme + 3 [Reduced NADPH---hemoprotein reductase] + 3 Oxygen <=> Biliverdin + CO + Fe2+ + 3 [Oxidized NADPH---hemoprotein reductase] + 3 H2O (R00311, EC 1.14.14.18). Catalysed by heme oxygenase 1: hmox1a (130189130), 130190561; heme oxygenase 2: hmox2b (130188856).
  Heme <=> Heme O. Heme + H2O + trans,trans-Farnesyl diphosphate <=> Heme O + Diphosphate (R07411, EC 2.5.1.141). Catalysed by heme o synthase: cox10 (130203225).
  Heme O <=> Heme A. Heme O + H2O + 2 Acceptor <=> Heme A + 2 Reduced acceptor (R07412, EC 1.17.99.9). Catalysed by heme a synthase: cox15 (130206832).
  3-Phospho-D-glycerate <=> 3-Phospho-D-glyceroyl phosphate. ATP + 3-Phospho-D-glycerate <=> ADP + 3-Phospho-D-glyceroyl phosphate (R01512, EC 2.7.2.3). Catalysed by phosphoglycerate kinase: pgk1 (130191979).
  3-Phospho-D-glycerate <=> 3-Phosphonooxypyruvate. 3-Phospho-D-glycerate + NAD+ <=> 3-Phosphonooxypyruvate + NADH + H+ (R01513, EC 1.1.1.95). Catalysed by D-3-phosphoglycerate dehydrogenase / 2-oxoglutarate reductase: phgdh (130206900).
  L-Serine <=> Pyruvate. L-Serine <=> Pyruvate + Ammonia (R00220, EC 4.3.1.17, 4.3.1.19). Catalysed by threonine dehydratase: 130207547; L-serine/L-threonine ammonia-lyase: 130197022, 130205197.
  L-Serine <=> O-Phospho-L-serine. O-Phospho-L-serine + H2O <=> L-Serine + Orthophosphate (R00582, EC 3.1.3.3). Catalysed by phosphoserine phosphatase: psph (130211008).
  O-Phospho-L-serine <=> 3-Phosphonooxypyruvate. O-Phospho-L-serine + 2-Oxoglutarate <=> 3-Phosphonooxypyruvate + L-Glutamate (R04173, EC 2.6.1.52). Catalysed by phosphoserine aminotransferase: psat1 (130197349).
  L-Serine <=> L-Cysteine. L-Serine + Hydrogen sulfide <=> L-Cysteine + H2O (R00891, EC 4.2.1.22). Catalysed by cystathionine beta-synthase: cbsa (130204572).
  L-Serine <=> L-Cystathionine. L-Serine + L-Homocysteine <=> L-Cystathionine + H2O (R01290, EC 4.2.1.22). Catalysed by cystathionine beta-synthase: cbsa.
  L-Cystathionine <=> L-Cysteine. L-Cystathionine + H2O <=> L-Cysteine + Ammonia + 2-Oxobutanoate (R01001, EC 4.4.1.1). Catalysed by cystathionine gamma-lyase: cth (130193656).
  L-Cystathionine <=> L-Homocysteine. L-Cystathionine + H2O <=> L-Homocysteine + Ammonia + Pyruvate (R01286, EC 4.4.1.13). Catalysed by kynurenine---oxoglutarate transaminase / cysteine-S-conjugate beta-lyase / glutamine---phenylpyruvate transaminase: 130193644, 130205038, 130205040, kyat1 (130205414).
  L-Homocysteine <=> L-Methionine. 5-Methyltetrahydrofolate + L-Homocysteine <=> Tetrahydrofolate + L-Methionine (R00946, EC 2.1.1.13). Catalysed by 5-methyltetrahydrofolate--homocysteine methyltransferase: mtr (130203233).
  2-Oxo-5-methylthiopentanoic acid <=> Homomethionine. 2-Oxo-5-methylthiopentanoic acid + L-Amino acid <=> Homomethionine + 2-Oxo acid (R08622, EC 2.6.1.-). Catalysed by branched-chain amino acid aminotransferase: 130188690, bcat1.
  L-Homocysteine <=> L-Methionine. Betaine + L-Homocysteine <=> N,N-Dimethylglycine + L-Methionine (R02821, EC 2.1.1.5). Catalysed by betaine-homocysteine S-methyltransferase: 130196706, 130197168, 130197169, bhmt (130205406).
  L-Homocysteine <=> L-Methionine. S-Methyl-L-methionine + L-Homocysteine <=> 2 L-Methionine (R11063, EC 2.1.1.10). Catalysed by homocysteine S-methyltransferase: zgc:172121 (130194377).
  D-Glycerate <=> 2-Phospho-D-glycerate. D-Glycerate + ATP <=> 2-Phospho-D-glycerate + ADP (R08572, EC 2.7.1.165). Catalysed by glycerate 2-kinase: glyctk (130207948).
  2-Phospho-D-glycerate <=> Phosphoenolpyruvate. 2-Phospho-D-glycerate <=> Phosphoenolpyruvate + H2O (R00658, EC 4.2.1.11). Catalysed by enolase 1/2/3: eno1a (130199413), 130202375, eno1b (130208507), eno3 (130212046), 130213459; enolase 4: eno4 (130207203).
  2-Phospho-D-glycerate <=> 3-Phospho-D-glycerate (R01518, EC 5.4.2.11). Catalysed by 2,3-bisphosphoglycerate-dependent phosphoglycerate mutase: pgam1b (130190308), pgam2 (130205794), 130207110; bisphosphoglycerate/phosphoglycerate mutase: bpgm (130194852).
  Ammonia <=> L-Glutamine. L-Glutamine + H2O <=> L-Glutamate + Ammonia (R00256, EC 3.5.1.2, 6.3.5.5). Catalysed by glutaminase: 130199078, 130204570, glsb (130207453), gls2b (130207722); carbamoyl-phosphate synthase / aspartate carbamoyltransferase / dihydroorotase: cad.
  L-Proline <=> (S)-1-Pyrroline-5-carboxylate. L-Proline + NAD+ <=> (S)-1-Pyrroline-5-carboxylate + NADH + H+ (R01248, EC 1.5.1.2). Catalysed by pyrroline-5-carboxylate reductase: pycr1a (130189145), pycr1b (130189956), pycr3 (130193797).
  L-Proline <=> (S)-1-Pyrroline-5-carboxylate. L-Proline + NADP+ <=> (S)-1-Pyrroline-5-carboxylate + NADPH + H+ (R01251, EC 1.5.1.2). Catalysed by pyrroline-5-carboxylate reductase: pycr1a, pycr1b, pycr3.
  L-Proline <=> (S)-1-Pyrroline-5-carboxylate. L-Proline + Quinone <=> (S)-1-Pyrroline-5-carboxylate + Hydroquinone (R01253, EC 1.5.5.2). Catalysed by proline dehydrogenase: prodhb (130196048), prodha (130205616).
  ATP + Glycerol <=> ADP + sn-Glycerol 3-phosphate (R00847, EC 2.7.1.30). Catalysed by glycerol kinase: 130201608, gk (130204426).
  ATP + Glycerone <=> ADP + Glycerone phosphate (R01011, EC 2.7.1.29). Catalysed by triose/dihydroxyacetone kinase / FAD-AMP lyase (cyclizing): tkfc (130211521).
  ADP <=> ATP. ATP + H2O <=> ADP + Orthophosphate (R00086, EC 3.6.1.15, 3.6.1.5, 3.6.1.-). Catalysed by adenosinetriphosphatase: 130196341, entpd2b (130205251); apyrase: entpd1 (130204142), 130213526; nucleoside-triphosphatase: ntpcr (130207151).
  ATP + 1-Acylglycerol <=> ADP + 1-Acyl-sn-glycerol 3-phosphate (R02757, EC 2.7.1.94). Catalysed by acylglycerol kinase: agk (130194701).
  Links 1-Acylglycerol and Glycerol. 1-Acylglycerol + H2O <=> Glycerol + Fatty acid (R01351, EC 3.1.1.23). Catalysed by acylglycerol lipase: mgll (130199400); abhydrolase domain-containing protein 16A: abhd16a (130213452).
  Links Glycerol and D-Glyceraldehyde. Glycerol + NAD+ <=> D-Glyceraldehyde + NADH + H+ (R01036, EC 1.1.1.21). Catalysed by aldehyde reductase: akr1b1.2 (130200500).
  Links D-Glyceraldehyde and D-Glycerate. D-Glyceraldehyde + NAD+ + H2O <=> D-Glycerate + NADH + H+ (R01752, EC 1.2.1.3). Catalysed by aldehyde dehydrogenase (NAD+): aldh16a1, 130191835, 130210383, 130210384; aldehyde dehydrogenase family 9 member A1: aldh9a1a.1, aldh9a1b; aldehyde dehydrogenase family 7 member A1: aldh7a1.
  Links Glycerol and Triacylglycerol. Glycerol + Fatty acid <=> Triacylglycerol (R01350, EC 3.1.1.34). Catalysed by lipoprotein lipase: lpl2a (130193743).
  Links Triacylglycerol and 1,2-Diacyl-sn-glycerol. Triacylglycerol + H2O <=> 1,2-Diacyl-sn-glycerol + Fatty acid (R02250, EC 3.1.1.3). Catalysed by bile salt-stimulated lipase: 130196795, 130205278, 130205279, 130205395; patatin-like phospholipase domain-containing protein 3: pnpla3 (130200688); pancreatic lipase-related protein 1: 130207143; patatin-like phospholipase domain-containing protein 2: 130194671, 130194673, pnpla2 (130195238); hepatic triacylglycerol lipase: lipca (130192163); endothelial lipase: lipg (130197277).
  1,2-Diacyl-sn-glycerol <=> Phosphatidate. Phosphatidate + H2O <=> 1,2-Diacyl-sn-glycerol + Orthophosphate (R02239, EC 3.1.3.4). Catalysed by phospholipid phosphatase: ppap2d (130188902), 130189482, plpp3 (130194486), 130196591, 130198038, plpp2a (130201194), plpp1a (130205369); phosphatidate phosphatase LPIN: lpin1a (130192842), lpin2 (130198632), lpin1b (130202432), 130206182, 130208337; diacylglycerol diphosphate phosphatase / phosphatidate phosphatase: plpp5 (130197004), plpp4 (130207266).
  Phosphatidylserine <=> Phosphatidylethanolamine. Phosphatidylserine <=> Phosphatidylethanolamine + CO2 (R02055, EC 4.1.1.65). Catalysed by phosphatidylserine decarboxylase: pisd (130205722).
  Phosphatidylethanolamine <=> Phosphatidate. Phosphatidylethanolamine + H2O <=> Ethanolamine + Phosphatidate (R02051, EC 3.1.4.4). Catalysed by phospholipase D1/2: pld2 (130191964), pld1a (130201035), pld1b (130206061); phospholipase D3/4: 130201568, pld7 (130209343), pld3 (130211120).
  Phosphatidate <=> CDP-diacylglycerol. CTP + Phosphatidate <=> Diphosphate + CDP-diacylglycerol (R01799, EC 2.7.7.41). Catalysed by phosphatidate cytidylyltransferase: cds2 (130196844), cds1 (130197304).
  Phosphatidylcholine <=> Phosphatidate. Phosphatidylcholine + H2O <=> Phosphatidate + Choline (R01310, EC 3.1.4.4). Catalysed by phospholipase D1/2: pld2, pld1a, pld1b; phospholipase D3/4: 130201568, pld7, pld3.
  Phosphatidate <=> 1-Acyl-sn-glycerol 3-phosphate. Phosphatidate + CoA <=> 1-Acyl-sn-glycerol 3-phosphate + Acyl-CoA (R02241, EC 2.3.1.51). Catalysed by lysophosphatidate acyltransferase: agpat2 (130205270); lysocardiolipin and lysophospholipid acyltransferase: lclat1 (130201789); lysophospholipid acyltransferase 1/2: mboat2a (130201931), mboat1 (130213512); lysophosphatidic acid acyltransferase / lysophosphatidylinositol acyltransferase: agpat3 (130204106); lysophosphatidiate acyltransferase: agpat5 (130207378).
  1,2-Diacyl-sn-glycerol <=> Phosphatidate. ATP + 1,2-Diacyl-sn-glycerol <=> ADP + Phosphatidate (R02240, EC 2.7.1.107). Catalysed by diacylglycerol kinase (ATP): dgke (130190400), dgkzb (130195031), dgkaa (130199764), dgki (130200453), dgkh (130201305), dgkg (130203365), 130204220, dgkab (130208950), 130209797, dgkb (130212700).
  Links Triacylglycerol and 1,2-Diacyl-sn-glycerol. Triacylglycerol + CoA <=> 1,2-Diacyl-sn-glycerol + Acyl-CoA (R02251, EC 2.3.1.20). Catalysed by diacylglycerol O-acyltransferase 1: 130193863, dgat1b (130213506); diacylglycerol O-acyltransferase 2: mogat3b (130191359), dgat2 (130212050).
  Phosphatidylcholine <=> (9Z,12Z,15Z)-Octadecatrienoic acid. Phosphatidylcholine + H2O <=> 1-Acyl-sn-glycero-3-phosphocholine + (9Z,12Z,15Z)-Octadecatrienoic acid (R07859, EC 3.1.1.4). Catalysed by secretory phospholipase A2: pla2g10 (130188484), pla2g12a (130190418), 130190471, 130196107, pla2g1b (130196445), 130197398, 130204895, pla2g3 (130205070), 130205666, pla2g12b (130207424), proca1 (130210414); phospholipase B1, membrane-associated: 130201444, si:dkey-177p2.18 (130202261), 130203022; cytosolic phospholipase A2: 130188979, 130194399, pla2g4f.1 (130207552), 130207553, 130207554; calcium-independent phospholipase A2: pla2g6 (130189716); HRAS-like suppressor 3: 130201209, 130201210, 130201713, 130209209.
  Phosphatidylcholine <=> (9Z,12Z,15Z)-Octadecatrienoic acid. Phosphatidylcholine + H2O <=> 2-Acyl-sn-glycero-3-phosphocholine + (9Z,12Z,15Z)-Octadecatrienoic acid (R07860, EC 3.1.1.32). Catalysed by HRAS-like suppressor 3: 130201209, 130201210, 130201713, 130209209.
  Phosphatidylethanolamine <=> 1,2-Diacyl-sn-glycerol. Phosphatidylethanolamine + H2O <=> 1,2-Diacyl-sn-glycerol + Ethanolamine phosphate (R02052, EC 3.1.4.62). Catalysed by sphingomyelin synthase / ceramide phosphoethanolamine synthase / phosphatidylethanolamine phospholipase C: sgms2a (130190335), sgms1a (130207307); ceramide phosphoethanolamine synthase / phosphatidylethanolamine phospholipase C: 130203438, 130207442.
  Phosphatidylethanolamine <=> Phosphatidyl-N-methylethanolamine. S-Adenosyl-L-methionine + Phosphatidylethanolamine <=> S-Adenosyl-L-homocysteine + Phosphatidyl-N-methylethanolamine (R02056, EC 2.1.1.17). Catalysed by phosphatidylethanolamine/phosphatidyl-N-methylethanolamine N-methyltransferase: pemt (130203826).
  Phosphatidyl-N-methylethanolamine <=> Phosphatidyl-N-dimethylethanolamine. S-Adenosyl-L-methionine + Phosphatidyl-N-methylethanolamine <=> S-Adenosyl-L-homocysteine + Phosphatidyl-N-dimethylethanolamine (R03424, EC 2.1.1.71). Catalysed by phosphatidylethanolamine/phosphatidyl-N-methylethanolamine N-methyltransferase: pemt.
  Phosphatidyl-N-dimethylethanolamine <=> Phosphatidylcholine. S-Adenosyl-L-methionine + Phosphatidyl-N-dimethylethanolamine <=> S-Adenosyl-L-homocysteine + Phosphatidylcholine (R01320, EC 2.1.1.71). Catalysed by phosphatidylethanolamine/phosphatidyl-N-methylethanolamine N-methyltransferase: pemt.
  Phosphatidylethanolamine <=> 1,2-Diacyl-sn-glycerol. CDP-ethanolamine + 1,2-Diacyl-sn-glycerol <=> CMP + Phosphatidylethanolamine (R02057, EC 2.7.8.1). Catalysed by choline/ethanolamine phosphotransferase: cept1b (130208298).
  Phosphatidylserine <=> Phosphatidylethanolamine. Phosphatidylethanolamine + L-Serine <=> Phosphatidylserine + Ethanolamine (R07376, EC 2.7.8.29). Catalysed by phosphatidylserine synthase 2: ptdss2 (130195073).
  ADP <=> ATP. ATP + NDP <=> ADP + Nucleoside triphosphate (R00331, EC 2.7.4.6). Catalysed by nucleoside-diphosphate kinase: 130188157, nme3 (130188216), nme4 (130189070), nme7 (130194381), nme6 (130202139), 130203150; adenylate/nucleoside-diphosphate kinase: ak9 (130202598).
  L-Ornithine <=> L-Glutamate 5-semialdehyde. L-Ornithine + 2-Oxoglutarate <=> L-Glutamate 5-semialdehyde + L-Glutamate (R00667, EC 2.6.1.13). Catalysed by ornithine--oxo-acid transaminase: oat (130203311).
  L-Glutamate 5-semialdehyde <=> L-Glutamyl 5-phosphate. L-Glutamate 5-semialdehyde + Orthophosphate + NADP+ <=> L-Glutamyl 5-phosphate + NADPH + H+ (R03313, EC 1.2.1.41). Catalysed by delta-1-pyrroline-5-carboxylate synthetase: 130198351, aldh18a1.
  L-Ornithine <=> Putrescine. L-Ornithine <=> Putrescine + CO2 (R00670, EC 4.1.1.17). Catalysed by ornithine decarboxylase: 130188630, 130188631, odc1 (130201925).
  N-Methylputrescine <=> 1-Methylpyrrolinium. N-Methylputrescine + Oxygen + H+ <=> 1-Methylpyrrolinium + Hydrogen peroxide + Ammonia (R04027, EC 1.4.3.21). Catalysed by primary-amine oxidase: aoc2.
  S-Adenosylmethioninamine + Putrescine <=> Spermidine. S-Adenosylmethioninamine + Putrescine <=> 5'-Methylthioadenosine + Spermidine (R01920, EC 2.5.1.16). Catalysed by spermidine synthase: srm (130199464).
  sn-Glycerol 3-phosphate <=> Glycerone phosphate. sn-Glycerol 3-phosphate + NAD+ <=> Glycerone phosphate + NADH + H+ (R00842, EC 1.1.1.8). Catalysed by glycerol-3-phosphate dehydrogenase (NAD+): 130200162, 130204474, 130209078.
  sn-Glycerol 3-phosphate <=> Glycerone phosphate. sn-Glycerol 3-phosphate + FAD <=> Glycerone phosphate + FADH2 (R00848, EC 1.1.5.3). Catalysed by glycerol-3-phosphate dehydrogenase: gpd2 (130204569).
  sn-Glycerol 3-phosphate <=> 1-Acyl-sn-glycerol 3-phosphate. sn-Glycerol 3-phosphate + Acyl-CoA <=> 1-Acyl-sn-glycerol 3-phosphate + CoA (R00851, EC 2.3.1.15). Catalysed by glycerol-3-phosphate O-acyltransferase 1/2: gpat2 (130197183), gpam (130203465); glycerol-3-phosphate O-acyltransferase 3/4: 130196287, agpat9l (130196378), gpat4 (130205691).
  D-Ribulose 5-phosphate <=> D-Xylulose 5-phosphate (R01529, EC 5.1.3.1). Catalysed by ribulose-phosphate 3-epimerase: rpe (130204295).
  4-Hydroxy-3-polyprenylbenzoate <=> 3,4-Dihydroxy-5-polyprenylbenzoate. 4-Hydroxy-3-polyprenylbenzoate + 2 Reduced [2Fe-2S] ferredoxin + Oxygen + 2 H+ <=> 3,4-Dihydroxy-5-polyprenylbenzoate + 2 Oxidized [2Fe-2S] ferredoxin + H2O (R08770, EC 1.14.15.45). Catalysed by 4-hydroxy-3-polyprenylbenzoate 5-hydroxylase / 2-methoxy-6-polyprenylphenol 4-hydroxylase: coq6 (130201349).
  3,4-Dihydroxy-5-polyprenylbenzoate <=> 3-Methoxy-4-hydroxy-5-polyprenylbenzoate. 3,4-Dihydroxy-5-polyprenylbenzoate + S-Adenosyl-L-methionine <=> 3-Methoxy-4-hydroxy-5-polyprenylbenzoate + S-Adenosyl-L-homocysteine (R08771, EC 2.1.1.114). Catalysed by polyprenyldihydroxybenzoate methyltransferase / 3-demethylubiquinol 3-O-methyltransferase: coq3 (130187907).
  3-Methoxy-4-hydroxy-5-polyprenylbenzoate <=> 2-Polyprenyl-6-methoxyphenol. 3-Methoxy-4-hydroxy-5-polyprenylbenzoate <=> 2-Polyprenyl-6-methoxyphenol + CO2 (R08772, EC 4.1.1.130). Catalysed by 4-hydroxy-3-methoxy-5-polyprenylbenzoate decarboxylase: coq4 (130204861).
  2-Polyprenyl-6-methoxyphenol <=> 2-Polyprenyl-6-methoxy-1,4-benzoquinone. 2-Polyprenyl-6-methoxyphenol + Oxygen <=> 2-Polyprenyl-6-methoxy-1,4-benzoquinone + H2O (R08773, EC 1.14.13.-). Catalysed by 4-hydroxy-3-polyprenylbenzoate 5-hydroxylase / 2-methoxy-6-polyprenylphenol 4-hydroxylase: coq6.
  2-Polyprenyl-6-methoxy-1,4-benzoquinone <=> 2-Polyprenyl-3-methyl-6-methoxy-1,4-benzoquinone. 2-Polyprenyl-6-methoxy-1,4-benzoquinone + S-Adenosyl-L-methionine <=> 2-Polyprenyl-3-methyl-6-methoxy-1,4-benzoquinone + S-Adenosyl-L-homocysteine (R08774). Catalysed by 2-methoxy-6-polyprenyl-1,4-benzoquinol methylase: coq5.
  2-Polyprenyl-3-methyl-6-methoxy-1,4-benzoquinone <=> 2-Polyprenyl-3-methyl-5-hydroxy-6-methoxy-1,4-benzoquinone. 2-Polyprenyl-3-methyl-6-methoxy-1,4-benzoquinone + Reduced acceptor + Oxygen <=> 2-Polyprenyl-3-methyl-5-hydroxy-6-methoxy-1,4-benzoquinone + Acceptor + H2O (R08775, EC 1.14.13.-). Catalysed by 3-demethoxyubiquinol 3-hydroxylase: coq7.
  2-Polyprenyl-3-methyl-5-hydroxy-6-methoxy-1,4-benzoquinone <=> Ubiquinone. 2-Polyprenyl-3-methyl-5-hydroxy-6-methoxy-1,4-benzoquinone + S-Adenosyl-L-methionine <=> Ubiquinone + S-Adenosyl-L-homocysteine (R08781, EC 2.1.1.64). Catalysed by polyprenyldihydroxybenzoate methyltransferase / 3-demethylubiquinol 3-O-methyltransferase: coq3.
  2-Polyprenyl-3-methyl-6-methoxy-1,4-benzoquinone <=> 2-Polyprenyl-3-methyl-5-hydroxy-6-methoxy-1,4-benzoquinone. 2-Polyprenyl-3-methyl-6-methoxy-1,4-benzoquinone + NADH + Oxygen <=> 2-Polyprenyl-3-methyl-5-hydroxy-6-methoxy-1,4-benzoquinone + NAD+ + H2O (R13408, EC 1.14.13.253). Catalysed by 3-demethoxyubiquinone 3-hydroxylase (NADH): coq7.
  D-Fructose 6-phosphate <=> D-Fructose 1,6-bisphosphate. ATP + D-Fructose 6-phosphate <=> ADP + D-Fructose 1,6-bisphosphate (R00756, EC 2.7.1.11). Catalysed by 6-phosphofructokinase 1: 130198658, pfkma (130199918), pfkla (130203780), pfkpa (130206334), pfkmb (130207964).
  D-Fructose 1,6-bisphosphate <=> Glycerone phosphate + D-Glyceraldehyde 3-phosphate (R01068, EC 4.1.2.13). Catalysed by fructose-bisphosphate aldolase, class I: aldoab (130203800), aldob (130209401), aldocb (130210321), aldoca (130210629).
  D-Glyceraldehyde 3-phosphate <=> Glycerone phosphate (R01015, EC 5.3.1.1). Catalysed by triosephosphate isomerase (TIM): tpi1b (130213481).
  D-Glyceraldehyde 3-phosphate <=> 3-Phospho-D-glyceroyl phosphate. D-Glyceraldehyde 3-phosphate + Orthophosphate + NAD+ <=> 3-Phospho-D-glyceroyl phosphate + NADH + H+ (R01061, EC 1.2.1.12). Catalysed by glyceraldehyde 3-phosphate dehydrogenase (phosphorylating): 130204108; glyceraldehyde-3-phosphate dehydrogenase (phosphorylating), spermatogenic: gapdhs (130212846).
  D-Glyceraldehyde 3-phosphate + D-Fructose 6-phosphate <=> D-Erythrose 4-phosphate + D-Xylulose 5-phosphate. D-Fructose 6-phosphate + D-Glyceraldehyde 3-phosphate <=> D-Erythrose 4-phosphate + D-Xylulose 5-phosphate (R01067, EC 2.2.1.1). Catalysed by transketolase: tktb (130199359), tkta (130208186).
  D-Glyceraldehyde 3-phosphate + Sedoheptulose 7-phosphate <=> D-Xylulose 5-phosphate + D-Ribose 5-phosphate. Sedoheptulose 7-phosphate + D-Glyceraldehyde 3-phosphate <=> D-Ribose 5-phosphate + D-Xylulose 5-phosphate (R01641, EC 2.2.1.1). Catalysed by transketolase: tktb, tkta.
  D-Ribose 5-phosphate <=> 5-Phospho-alpha-D-ribose 1-diphosphate. ATP + D-Ribose 5-phosphate <=> AMP + 5-Phospho-alpha-D-ribose 1-diphosphate (R01049, EC 2.7.6.1). Catalysed by ribose-phosphate pyrophosphokinase: 130204381, prps1b (130209802).
  D-Ribose 5-phosphate <=> D-Ribulose 5-phosphate (R01056, EC 5.3.1.6). Catalysed by ribose 5-phosphate isomerase A: rpia (130201553).
  D-Glyceraldehyde 3-phosphate + Sedoheptulose 7-phosphate <=> D-Erythrose 4-phosphate + D-Fructose 6-phosphate. Sedoheptulose 7-phosphate + D-Glyceraldehyde 3-phosphate <=> D-Erythrose 4-phosphate + D-Fructose 6-phosphate (R08575, EC 2.2.1.2). Catalysed by transaldolase: taldo1 (130192464).
  D-Fructose 6-phosphate <=> D-Fructose 1,6-bisphosphate. D-Fructose 1,6-bisphosphate + H2O <=> D-Fructose 6-phosphate + Orthophosphate (R00762, EC 3.1.3.11). Catalysed by fructose-1,6-bisphosphatase I: fbp1a (130196205), fbp2 (130196473), 130205254.
  L-2-Aminoadipate <=> 2-Oxoadipate. L-2-Aminoadipate + 2-Oxoglutarate <=> 2-Oxoadipate + L-Glutamate (R01939, EC 2.6.1.39). Catalysed by kynurenine/2-aminoadipate aminotransferase: aadat (130211825).
  2-Oxoadipate <=> Glutaryl-CoA. 2-Oxoadipate + CoA + NAD+ <=> Glutaryl-CoA + CO2 + NADH + H+ (R01933, EC 1.2.1.-). Catalysed by dihydrolipoyl dehydrogenase: dldh; 2-oxoglutarate dehydrogenase E2 component (dihydrolipoamide succinyltransferase): dlst, 130202823; 2-oxoadipate dehydrogenase E1 component: dhtkd1 (130195908).

This pathway is Biosynthesis of secondary metabolites - Pseudoliparis swirei (Mariana hadal snailfish).
KEGG pathway pswi01110
